One subsystem of Leifsonia xyli subsp. xyli str. CTCB07 SEED model (ModelSEED/ProjectNotebooks), a genome-scale metabolic model of Leifsonia xyli subsp. xyli str. CTCB07: 8 reactions and 7 genes.

1. 1-(2-Carboxyphenylamino)-1-deoxy-D-ribulose-5-phosphate, EC 4.1.1.48
   H+ + 1-(2-carboxyphenylamino)-1-deoxyribulose 5-phosphate => H2O + CO2 + Indoleglycerol phosphate  (cytosol)
   Genes: peg.496

2. L-Serine hydro-lyase (adding indoleglycerol-phosphate), EC 4.2.1.20
   L-Serine + Indoleglycerol phosphate <=> H2O + L-Tryptophan + Glyceraldehyde3-phosphate  (cytosol)
   Genes: peg.497 and peg.498

3. L-Serine hydro-lyase (adding indoleglycerol-phosphate), EC 4.2.1.20
   L-Serine + indol <=> H2O + L-Tryptophan  (cytosol)
   Genes: peg.497 and peg.498

4. (1S,2R)-1-C-(indol-3-yl)glycerol 3-phosphate, EC 4.1.2.8
   Indoleglycerol phosphate <=> Glyceraldehyde3-phosphate + indol  (cytosol)
   Genes: peg.497 and peg.498

5. Chorismate pyruvate-lyase (amino-accepting), EC 4.1.3.27
   L-Glutamine + Chorismate => Pyruvate + L-Glutamate + H+ + Anthranilate  (cytosol)
   Genes: peg.1151 and peg.493

6. N-(5-Phospho-D-ribosyl)anthranilate:pyrophosphate, EC 2.4.2.18
   Anthranilate + PRPP => PPi + N-5-phosphoribosyl-anthranilate  (cytosol)
   Genes: peg.349

7. N-(5'-Phospho-D-ribosylformimino)-5-amino-1-, EC 5.3.1.16
   phosphoribosylformiminoaicar-phosphate <=> phosphoribulosylformimino-AICAR-phosphate  (cytosol)
   Genes: peg.619

8. Chorismate pyruvate-lyase (amino-accepting), EC 4.1.3.27
   NH3 + Chorismate => H2O + Pyruvate + H+ + Anthranilate  (cytosol)
   Genes: peg.1151 and peg.493

Subsystem: Tryptophan synthesis